Reactions with no subsystem in Escherichia coli O157:H7 str. EC4024 (part 3 of 3)
Subsystem of Escherichia_8 (cgj-tang/MAMBO_MCMC_run), a genome-scale metabolic model of Escherichia coli O157:H7 str. EC4024. It holds 423 reactions and 319 genes.

reaction | equation | compartment | EC | gene rule | PMID
Phosphatidylserine syntase (n-C14:1) | L-Serine + CDP-1,2-ditetradec-7-enoylglycerol → CMP + 2 H+ + phosphatidylserine ditetradec-7-enoyl | cytosol_0 | 2.7.8.8 | fig|444454.5.peg.2477 | -
Phosphatidylserine decarboxylase (n-C14:1) | 2 H+ + phosphatidylserine ditetradec-7-enoyl ⇌ CO2 + phosphatidylethanolamine ditetradec-7-enoyl | cytosol_0 | 4.1.1.65 | fig|444454.5.peg.4223 | -
Formate:dihydrofolate ligase (ADP-forming) | ATP + Formate + Dihydrofolate ⇌ ADP + Phosphate + 10-Formyldihydrofolate | cytosol_0 | 6.3.4.17 | fig|444454.5.peg.4974 | -
FMNH2-dependent monooxygenase (sulfoacetate) | O2 + FMNH2 + Sulfoacetate → H2O + Glyoxalate + FMN + H+ + Sulfite | cytosol_0 | - | fig|444454.5.peg.5521 | -
2C methyl D erythritol 2 4 cyclodiphosphate dehydratase | NADH + H+ + 2-C-methyl-D-erythritol2-4-cyclodiphosphate → H2O + NAD + 1-Hydroxy-2-methyl-2-butenyl 4-diphosphate | cytosol_0 | - | fig|444454.5.peg.2399 | -
rxn03185 | CMP-N-acetylneuraminate + GD1a ⇌ CMP + H+ + GT1b | cytosol_0 | 2.4.99.8 | fig|444454.5.peg.4945 | -
rxn02687 | NAD + (R)-Mandelate ⇌ NADH + H+ + Benzoylformate | cytosol_0 | 1.1.1.379, 1.2.1.- | fig|444454.5.peg.3354 | -
2-Aryl-2-methylmalonate carboxy-lyase | H+ + 2-Aryl-2-methylmalonate ⇌ CO2 + 2-Arylpropionate | cytosol_0 | 4.1.1.76 | fig|444454.5.peg.2268 | -
ATP sedoheptulose 1 phosphotransferase | ATP + Volemulose ⇌ ADP + Sedoheptulose 1-phosphate | cytosol_0 | 2.7.1.3 | fig|444454.5.peg.4007 | -
reduced riboflavin NAD oxidoreductase | NADH + 2 H+ + Riboflavin ⇌ NAD + Reduced riboflavin | cytosol_0 | 1.5.1.30, 1.5.1.41 | fig|444454.5.peg.5075 | -
NAD kinase (dTTP) | NAD + TTP ⇌ NADP + H+ + dTDP | cytosol_0 | 2.7.1.23 | (fig|444454.5.peg.2503) or (fig|444454.5.peg.2504) | -
methionyl aminopeptidase | H2O + gly-pro-L → Glycine + L-Proline | cytosol_0 | - | (fig|444454.5.peg.4634) or (fig|444454.5.peg.4329) or (fig|444454.5.peg.2280) or (fig|444454.5.peg.5518) or ((fig|444454.5.peg.5398) or (fig|444454.5.peg.5399) or (fig|444454.5.peg.4377)) or (fig|444454.5.peg.2411) or ((fig|444454.5.peg.5399) or (fig|444454.5.peg.5398) or (fig|444454.5.peg.4377)) | -
(S)-2-methylbutanoyl-CoA:oxygen 2,3-oxidoreductase | O2 + 2 2-Methylbutyryl-CoA ⇌ 2 H2O + 2 Tiglyl-CoA | cytosol_0 | 1.3.99.2 | fig|444454.5.peg.4711 | -
FACOAL150(anteiso) | ATP + CoA + fa4 → PPi + AMP + fa4coa | cytosol_0 | 6.2.1.3 | fig|444454.5.peg.1270 | -
lactate oxidation | L-Lactate + Ubiquinone-8 → Pyruvate + Ubiquinol-8 | cytosol_0 | 1.1.2.3 | fig|444454.5.peg.3583 | -
(1-Hydroxycyclohexan-1-yl)acetyl-CoA cyclohexanone-lyase | (1-Hydroxycyclohexan-1-yl)acetyl-CoA ⇌ Acetyl-CoA + H+ + Cyclohexanone | cytosol_0 | 4.1.3.35 | fig|444454.5.peg.4870 | -
Spermidine acetyltransferase (N8) | Acetyl-CoA + Spermidine → CoA + H+ + N8-Acetylspermidine | cytosol_0 | 2.3.1.57 | fig|444454.5.peg.5568 | -
Acetyl-CoA:carbon-dioxide ligase (ADP-forming) | Acetyl-CoA + Carboxybiotin-carboxyl-carrier protein → Malonyl-CoA + Holo-[carboxylase] | cytosol_0 | 6.4.1.2 | (fig|444454.5.peg.2132) and (fig|444454.5.peg.4652) | -
Malonyl-CoA:anthranilate N-malonyltransferase | Malonyl-CoA + Anthranilate ⇌ CoA + N-Malonylanthranilate | cytosol_0 | 2.3.1.113 | fig|444454.5.peg.4632 | -
Malonyl-CoA:3,4-dichloroaniline N-malonyltransferase | Malonyl-CoA + 3,4-Dichloroaniline ⇌ CoA + N-(3,4-Dichlorophenyl)-malonamate | cytosol_0 | 2.3.1.114 | (fig|444454.5.peg.974) or (fig|444454.5.peg.973) | -
biotin-carboxyl-carrier-protein:carbon-dioxide ligase (ADP-forming) | ATP + H2CO3 + Holo-[carboxylase] ⇌ ADP + Phosphate + H+ + Carboxybiotin-carboxyl-carrier protein | cytosol_0 | 6.3.4.14 | unknown genes and (fig|444454.5.peg.3186) and (fig|444454.5.peg.3185) | -
Acetyl-CoA:maltose O-acetyltransferase | Acetyl-CoA + Maltose → CoA + Acetyl-maltose | cytosol_0 | 2.3.1.79 | (fig|444454.5.peg.903) or (fig|444454.5.peg.4991) | -
isopentadecanoyl-Diacylglycerol kinase | ATP + 1,2-Diisopentadecanoyl-sn-glycerol ⇌ ADP + 1,2-diisopentadecanoyl-sn-glycerol 3-phosphate | cytosol_0 | 2.7.1.107 | (fig|444454.5.peg.5815) or (fig|444454.5.peg.4080) | -
isopentadecanoyl-phosphatidate cytidylyltransferase | CTP + 1,2-diisopentadecanoyl-sn-glycerol 3-phosphate ⇌ PPi + H+ + CDP-1,2-diisopentadecanoylglycerol | cytosol_0 | 2.7.7.41 | (fig|444454.5.peg.343) or (fig|444454.5.peg.4643) | -
isopentadecanoyl-CDPdiacylglycerol-serine O-phosphatidyltransferase | L-Serine + CDP-1,2-diisopentadecanoylglycerol → CMP + 2 H+ + Diisopentadecanoylphosphatidylserine | cytosol_0 | 2.7.8.8 | fig|444454.5.peg.2477 | -
isopentadecanoyl-phosphatidylserine decarboxylase | 2 H+ + Diisopentadecanoylphosphatidylserine ⇌ CO2 + Diisopentadecanoylphosphatidylethanolamine | cytosol_0 | 4.1.1.65 | fig|444454.5.peg.4223 | -
LPS heptose kinase I (LPS core synthesis) | ATP + heptosyl-heptosyl-kdo2-lipidA ⇌ ADP + 4 H+ + phospho-heptosyl-heptosyl-kdo2-lipidA | cytosol_0 | - | fig|444454.5.peg.3606 | -
heptosyltransferase III (LPS core synthesis) | ADP-L-glycero-D-manno-heptose + phospho-heptosyl-heptosyl-kdo2-lipidA ⇌ ADP + heptosyl-phospho-heptosyl-heptosyl-kdo2-lipidA | cytosol_0 | - | fig|444454.5.peg.3608 | -
LPS heptose kinase II (LPS core synthesis) | ATP + heptosyl-phospho-heptosyl-heptosyl-kdo2-lipidA ⇌ ADP + H+ + phospho-heptosyl-phospho-heptosyl-heptosyl-kdo2-lipidA | cytosol_0 | - | fig|444454.5.peg.3604 | -
3-deoxy-D-manno-octulosonic acid transferase III (LPS core biosynthesis) | CMP-KDO + phospho-heptosyl-phospho-heptosyl-heptosyl-kdo2-lipidA → CMP + H+ + kdo-phospho-heptosyl-phospho-heptosyl-heptosyl-kdo2-lipidA | cytosol_0 | - | unknown gene | -
rhamnosyltransferase I (LPS core biosynthesis) | 4 H+ + dTDP-rhamnose + kdo-phospho-heptosyl-phospho-heptosyl-heptosyl-kdo2-lipidA → dTDP + inner core oligosaccharide lipid A | cytosol_0 | - | unknown gene | -
glucosyltransferase I (LPS core synthesis) | UDP-glucose + inner core oligosaccharide lipid A ⇌ UDP + 4 H+ + glucosyl-inner core oligosaccharide lipid A | cytosol_0 | - | fig|444454.5.peg.3607 | -
galactosyltransferase I (LPS core synthesis) | UDP-glucose + glucosyl-inner core oligosaccharide lipid A → UDP + galactosyl-glucosyl-inner core oligosaccharide lipid A | cytosol_0 | - | unknown gene | -
glucosyltransferase II (LPS core synthesis) | UDP-glucose + galactosyl-glucosyl-inner core oligosaccharide lipid A ⇌ UDP + glucosyl-galactosyl-glucosyl-inner core oligosaccharide lipid A | cytosol_0 | - | fig|444454.5.peg.3605 | -
glucosyltransferase III (LPS core synthesis) | UDP-glucose + glucosyl-galactosyl-glucosyl-inner core oligosaccharide lipid A → UDP + glucosyl-glucosyl-galactosyl-glucosyl-inner core oligosaccharide lipid A | cytosol_0 | - | unknown gene | -
heptosyltransferase IV (LPS core synthesis) | ADP-L-glycero-D-manno-heptose + glucosyl-glucosyl-galactosyl-glucosyl-inner core oligosaccharide lipid A ⇌ ADP + core oligosaccharide lipid A | cytosol_0 | - | fig|444454.5.peg.3602 | -
Biuret amidohydrolase | H2O + H+ + Biuret ⇌ CO2 + NH3 + Urea | cytosol_0 | 3.5.1.84 | fig|444454.5.peg.3221 | -
D ribose aldose ketose isomerase | D-Ribose ⇌ D-Ribulose | cytosol_0 | 5.3.1.20 | fig|444454.5.peg.227 | -
diacylglycerol kinase (n-C18:1) | ATP + 1,2-Diacyl-sn-glycerol dioctadec-11-enoyl ⇌ ADP + 1,2-dioctadec-11-enoyl-sn-glycerol 3-phosphate | cytosol_0 | 2.7.1.107 | (fig|444454.5.peg.4080) or (fig|444454.5.peg.5815) | -
CDP-diacylglycerol synthetase (n-C18:1) | CTP + 1,2-dioctadec-11-enoyl-sn-glycerol 3-phosphate ⇌ PPi + H+ + CDP-1,2-dioctadec-11-enoylglycerol | cytosol_0 | 2.7.7.41 | (fig|444454.5.peg.343) or (fig|444454.5.peg.4643) | -
CDP-Diacylglycerol pyrophostatase (n-C18:1) | H2O + CDP-1,2-dioctadec-11-enoylglycerol → CMP + H+ + 1,2-dioctadec-11-enoyl-sn-glycerol 3-phosphate | cytosol_0 | 3.6.1.26 | fig|444454.5.peg.3948 | -
Phosphatidylserine syntase (n-C18:1) | L-Serine + CDP-1,2-dioctadec-11-enoylglycerol → CMP + 2 H+ + phosphatidylserine dioctadec-11-enoyl | cytosol_0 | 2.7.8.8 | fig|444454.5.peg.2477 | -
Phosphatidylserine decarboxylase (n-C18:1) | 2 H+ + phosphatidylserine dioctadec-11-enoyl ⇌ CO2 + phosphatidylethanolamine dioctadec-11-enoyl | cytosol_0 | 4.1.1.65 | fig|444454.5.peg.4223 | -
diacylglycerol kinase (n-C16:0) | ATP + 1,2-Diacyl-sn-glycerol dihexadecanoyl ⇌ ADP + 1,2-dihexadecanoyl-sn-glycerol 3-phosphate | cytosol_0 | 2.7.1.107 | (fig|444454.5.peg.4080) or (fig|444454.5.peg.5815) | -
CDP-diacylglycerol synthetase (n-C16:0) | CTP + 1,2-dihexadecanoyl-sn-glycerol 3-phosphate ⇌ PPi + H+ + CDP-1,2-dihexadecanoylglycerol | cytosol_0 | 2.7.7.41 | (fig|444454.5.peg.4643) or (fig|444454.5.peg.343) | -
CDP-Diacylglycerol pyrophostatase (n-C16:0) | H2O + CDP-1,2-dihexadecanoylglycerol → CMP + H+ + 1,2-dihexadecanoyl-sn-glycerol 3-phosphate | cytosol_0 | 3.6.1.26 | fig|444454.5.peg.3948 | -
Phosphatidylserine syntase (n-C16:0) | L-Serine + CDP-1,2-dihexadecanoylglycerol → CMP + 2 H+ + phosphatidylserine dihexadecanoyl | cytosol_0 | 2.7.8.8 | fig|444454.5.peg.2477 | -
Phosphatidylserine decarboxylase (n-C16:0) | 2 H+ + phosphatidylserine dihexadecanoyl ⇌ CO2 + phosphatidylethanolamine dihexadecanoyl | cytosol_0 | 4.1.1.65 | fig|444454.5.peg.4223 | -
FMN-dependent monooxygenase (hexanesulfonate) | O2 + FMNH2 + hexanesulfonate → H2O + FMN + H+ + Sulfite + hexanal | cytosol_0 | - | fig|444454.5.peg.5521 | -
14-methyl-trans-pentadec-2-enoyl-ACP:NAD+ oxidoreductase (A-specific) | NADH + H+ + 14-methyl-trans-pentadec-2-enoyl-ACP → NAD + 14-methyl-pentadecanoyl-ACP | cytosol_0 | 1.3.1.0 | fig|444454.5.peg.257 | -
4-amino-5-hydroxymethyl-2-methylpyrimidine synthetase | H2O + AIR ⇌ 0.5 O2 + Phosphate + H+ + Glycolaldehyde + Toxopyrimidine | cytosol_0 | - | fig|444454.5.peg.4024 | -
Undecaprenyl-diphospho-N-acetylmuramoyl-(N-acetylglucosamine)- | ATP + NH3 + Undecaprenyl-diphospho-N-acetylmuramoyl-(N-acetylglucosamine)-L-alanyl-D-glutamyl-L-lysyl-D-alanyl-D-alanine → ADP + Phosphate + H+ + Undecaprenyl-diphospho-N-acetylmuramoyl-(N-acetylglucosamine)-L-alanyl-D-glutaminyl-L-lysyl-D-alanyl-D-alanine | cytosol_0 | 6.3.1.2 | fig|444454.5.peg.3887 | -
10-methyl-trans-undec-2-enoyl-ACP:NAD+ oxidoreductase (A-specific) | NADH + H+ + 10-methyl-trans-undec-2-enoyl-ACP → NAD + 10-methyl-undecanoyl-ACP | cytosol_0 | 1.3.1.0 | fig|444454.5.peg.257 | -
6-methyl-trans-hept-2-enoyl-ACP:NAD+ oxidoreductase (A-specific) | NADH + H+ + 6-methyl-trans-hept-2-enoyl-ACP → NAD + 6-methyl-heptanoyl-ACP | cytosol_0 | 1.3.1.0 | fig|444454.5.peg.257 | -
guanylate kinase (GMP:dATP) | H+ + dATP + GMP ⇌ GDP + dADP | cytosol_0 | - | fig|444454.5.peg.3626 | -
rxn03282 | NAD + 5beta-Cholestane-3alpha,7alpha,26-triol ⇌ NADH + H+ + 3alpha,7alpha-Dihydroxy-5beta-cholestan-26-al | cytosol_0 | 1.1.1.1 | (fig|444454.5.peg.4841) or (fig|444454.5.peg.990) or (fig|444454.5.peg.4334) or (fig|444454.5.peg.6208) or (fig|444454.5.peg.3563) | -
RNA transcription | → RNA transcription | cytosol_0 | - | (fig|444454.5.peg.3229) and unknown gene and (fig|444454.5.peg.3105) and (fig|444454.5.peg.3731) and unknown gene and (fig|444454.5.peg.2458) and (fig|444454.5.peg.4016) and unknown gene and (fig|444454.5.peg.3000) and unknown genes and (fig|444454.5.peg.2141) and (fig|444454.5.peg.4017) | -
3-Phospho-D-erythronate hydro-lyase | 3-Phospho-D-erythronate ⇌ H2O + Phosphoenol-4-deoxy-3-tetrulosonate | cytosol_0 | 4.2.1.11 | (fig|444454.5.peg.163) or (fig|444454.5.peg.2078) | -
N-Methylhexanamide amidohydrolase | H2O + N-Methylhexanamide ⇌ Methanamine + Hexanoate | cytosol_0 | 3.5.1.39 | fig|444454.5.peg.2589 | -
alpha-D-Hexose 1-phosphate 1,6-phosphomutase | alpha-D-Hexose 1-phosphate ⇌ alpha-D-Hexose 6-phosphate | cytosol_0 | 5.4.2.2 | fig|444454.5.peg.295 | -
aminopeptidase | H2O + Ala-Leu → L-Alanine + L-Leucine | cytosol_0 | 3.4.13.18 | (fig|444454.5.peg.4634) or (fig|444454.5.peg.4329) or (fig|444454.5.peg.2280) or (fig|444454.5.peg.5518) or ((fig|444454.5.peg.4377) or (fig|444454.5.peg.5398) or (fig|444454.5.peg.5399)) or (fig|444454.5.peg.2411) or ((fig|444454.5.peg.5398) or (fig|444454.5.peg.5399) or (fig|444454.5.peg.4377)) | -
3',5'-Cyclic-nucleotide 5'-nucleotidohydrolase | H2O + 3',5'-Cyclic nucleotide ⇌ Nucleoside 5'-phosphate | cytosol_0 | 3.1.4.17 | fig|444454.5.peg.2968 | -
Secondary_alcohol:NAD+ oxidoreductase | NAD + Secondary alcohol ⇌ NADH + H+ + Ketone | cytosol_0 | 1.1.1.1 | (fig|444454.5.peg.4841) or (fig|444454.5.peg.990) or (fig|444454.5.peg.4334) or (fig|444454.5.peg.6208) or (fig|444454.5.peg.3563) | -
FACOAL170(anteiso) | ATP + CoA + fa12 → PPi + AMP + fa12coa | cytosol_0 | 6.2.1.3 | fig|444454.5.peg.1270 | -
2-octaprenyl-6-methoxyphenol hydroxylase | O2 + 2-Octaprenyl-6-methoxyphenol → H2O + 2-Octaprenyl-6-methoxy-1,4-benzoquinone | cytosol_0 | - | fig|444454.5.peg.2825 | -
Protein biosynthesis | → Protein biosynthesis | cytosol_0 | - | (fig|444454.5.peg.3244) and (fig|444454.5.peg.4327) and (fig|444454.5.peg.3162) and ((fig|444454.5.peg.1336) or (fig|444454.5.peg.1335)) and (fig|444454.5.peg.3260) and (fig|444454.5.peg.4014) and (fig|444454.5.peg.4635) and (fig|444454.5.peg.4261) and (fig|444454.5.peg.3101) and (fig|444454.5.peg.3222) and (fig|444454.5.peg.3612) and unknown gene and (fig|444454.5.peg.3247) and (fig|444454.5.peg.2496) and (fig|444454.5.peg.1172) and (fig|444454.5.peg.5957) and unknown genes and ((fig|444454.5.peg.6345) or (fig|444454.5.peg.3297)) and ((fig|444454.5.peg.4194) or (fig|444454.5.peg.2806)) and ((fig|444454.5.peg.3233) or (fig|444454.5.peg.4788)) and (fig|444454.5.peg.3238) and (fig|444454.5.peg.3120) and (fig|444454.5.peg.3242) and (fig|444454.5.peg.3251) and (fig|444454.5.peg.2585) and (fig|444454.5.peg.3240) and (fig|444454.5.peg.4655) and unknown gene and (fig|444454.5.peg.4488) and (fig|444454.5.peg.4485) and (fig|444454.5.peg.5072) and ((fig|444454.5.peg.1828) or (fig|444454.5.peg.6348)) and (fig|444454.5.peg.1170) and (fig|444454.5.peg.3237) and ((fig|444454.5.peg.545) or (fig|444454.5.peg.3536)) and (fig|444454.5.peg.3250) and (fig|444454.5.peg.3252) and (fig|444454.5.peg.3239) and (fig|444454.5.peg.3248) and (fig|444454.5.peg.4013) and (fig|444454.5.peg.3246) and (fig|444454.5.peg.4015) and (fig|444454.5.peg.2493) and (fig|444454.5.peg.3235) and (fig|444454.5.peg.3245) and (fig|444454.5.peg.3231) and ((fig|444454.5.peg.4789) or (fig|444454.5.peg.5827) or (fig|444454.5.peg.3969)) and (fig|444454.5.peg.2997) and unknown gene and (fig|444454.5.peg.3228) and (fig|444454.5.peg.2398) and (fig|444454.5.peg.3254) and (fig|444454.5.peg.3243) and (fig|444454.5.peg.3236) and (fig|444454.5.peg.5516) and (fig|444454.5.peg.1167) and (fig|444454.5.peg.1347) and (fig|444454.5.peg.5624) and (fig|444454.5.peg.3119) and (fig|444454.5.peg.1169) and (fig|444454.5.peg.3230) and (fig|444454.5.peg.5474) and (fig|444454.5.peg.3241) and (fig|444454.5.peg.1168) and (fig|444454.5.peg.3537) and (fig|444454.5.peg.3613) and (fig|444454.5.peg.3730) and (fig|444454.5.peg.3255) and (fig|444454.5.peg.3253) and (fig|444454.5.peg.4263) and (fig|444454.5.peg.2294) and (fig|444454.5.peg.4264) and (fig|444454.5.peg.5169) and (fig|444454.5.peg.3161) and (fig|444454.5.peg.3249) and (fig|444454.5.peg.3232) | -
ATP:anthranilate N-adenylyltransferase | ATP + Anthranilate ⇌ PPi + H+ + N-Adenylylanthranilate | cytosol_0 | 2.7.7.55 | fig|444454.5.peg.4633 | -
isohexadecanoyl-Diacylglycerol kinase | ATP + 1,2-Diisohexadecanoyl-sn-glycerol ⇌ ADP + 1,2-diisohexadecanoyl-sn-glycerol 3-phosphate | cytosol_0 | 2.7.1.107 | (fig|444454.5.peg.4080) or (fig|444454.5.peg.5815) | -
isohexadecanoyl-phosphatidate cytidylyltransferase | CTP + 1,2-diisohexadecanoyl-sn-glycerol 3-phosphate ⇌ PPi + H+ + CDP-1,2-diisohexadecanoylglycerol | cytosol_0 | 2.7.7.41 | (fig|444454.5.peg.4643) or (fig|444454.5.peg.343) | -
isohexadecanoyl-CDPdiacylglycerol-serine O-phosphatidyltransferase | L-Serine + CDP-1,2-diisohexadecanoylglycerol → CMP + 2 H+ + Diisohexadecanoylphosphatidylserine | cytosol_0 | 2.7.8.8 | fig|444454.5.peg.2477 | -
isohexadecanoyl-phosphatidylserine decarboxylase | 2 H+ + Diisohexadecanoylphosphatidylserine ⇌ CO2 + Diisohexadecanoylphosphatidylethanolamine | cytosol_0 | 4.1.1.65 | fig|444454.5.peg.4223 | -
Lysophospholipase L2 (2-acylglycerophosphoglycerol, n-C14:1) | H2O + 2-Acyl-sn-glycero-3-phosphoglycerol tetradec-7-enoyl → H+ + Glycerophosphoglycerol + tetradecenoate | cytosol_0 | 3.1.1.5 | fig|444454.5.peg.3847 | -
Adenosine 3 5 bisphosphate 3 phosphohydrolase | H2O + Adenosine 3-5-bisphosphate → Phosphate + AMP | cytosol_0 | 3.1.3.7 | fig|444454.5.peg.4281 | -
FMNH2-dependent monooxygenase (butanesulfonate) | O2 + FMNH2 + butanesulfonate → H2O + FMN + H+ + Sulfite + Butanal | cytosol_0 | 1.14.14.5 | fig|444454.5.peg.5521 | -
UDPglucosamine 4-epimerase | UDP-glucosamine ⇌ UDP-galactosamine | cytosol_0 | 5.1.3.16 | fig|444454.5.peg.5282 | -
3-Phospho-D-glyceroyl phosphate phosphohydrolase | H2O + 1,3-Bisphospho-D-glycerate → Phosphate + H+ + 3-Phosphoglycerate | cytosol_0 | 3.6.1.7 | fig|444454.5.peg.5640 | -
Arbutin 6-phosphate glucohydrolase | H2O + Arbutin-6P ⇌ D-glucose-6-phosphate + Quinol | cytosol_0 | 3.2.1.86 | (fig|444454.5.peg.2607) or (fig|444454.5.peg.2819) | -
6 phospho beta glucosidase | H2O + Salicin-6P → D-glucose-6-phosphate + Saligenin | cytosol_0 | - | (fig|444454.5.peg.2819) or (fig|444454.5.peg.2607) | -
2-Acetolactate methylmutase | ALCTT ⇌ 2-Oxo-3-hydroxyisovalerate | cytosol_0 | 5.4.99.3 | fig|444454.5.peg.3796 | -
ATP:erythritol 4-phosphotransferase | ATP + Phycite ⇌ ADP + D-Erythritol 4-phosphate | cytosol_0 | 2.7.1.27 | fig|444454.5.peg.3956 | -
rxn04132 | H2O + 5-Hydroxyisourate → CO2 + H+ + (R)-Allantoin | cytosol_0 | - | unknown gene | -
ATP:viomycin O-phosphotransferase | ATP + Viomycin ⇌ ADP + H+ + O-Phosphoviomycin | cytosol_0 | 2.7.1.103 | (fig|444454.5.peg.4080) or (fig|444454.5.peg.5815) | -
anteisopentadecanoyl-Diacylglycerol kinase | ATP + 1,2-Dianteisopentadecanoyl-sn-glycerol ⇌ ADP + 1,2-dianteisopentadecanoyl-sn-glycerol 3-phosphate | cytosol_0 | 2.7.1.107 | (fig|444454.5.peg.5815) or (fig|444454.5.peg.4080) | -
anteisopentadecanoyl-phosphatidate cytidylyltransferase | CTP + 1,2-dianteisopentadecanoyl-sn-glycerol 3-phosphate ⇌ PPi + H+ + CDP-1,2-dianteisopentadecanoylglycerol | cytosol_0 | 2.7.7.41 | (fig|444454.5.peg.343) or (fig|444454.5.peg.4643) | -
anteisopentadecanoyl-CDPdiacylglycerol-serine O-phosphatidyltransferase | L-Serine + CDP-1,2-dianteisopentadecanoylglycerol → CMP + 2 H+ + Dianteisopentadecanoylphosphatidylserine | cytosol_0 | 2.7.8.8 | fig|444454.5.peg.2477 | -
anteisopentadecanoyl-phosphatidylserine decarboxylase | 2 H+ + Dianteisopentadecanoylphosphatidylserine ⇌ CO2 + Dianteisopentadecanoylphosphatidylethanolamine | cytosol_0 | 4.1.1.65 | fig|444454.5.peg.4223 | -
Lysophospholipase L2 (2-acylglycerophosphoethanolamine, n-C14:1) | H2O + 2-Acyl-sn-glycero-3-phosphoethanolamine tetradec-7-enoyl → H+ + Glycerophosphoethanolamine + tetradecenoate | cytosol_0 | 3.1.1.5 | fig|444454.5.peg.3847 | -
NAD+:peptide-diphthamide N-(ADP-D-ribosyl)transferase | NAD + Diphthamide ⇌ H+ + Nicotinamide + EF-2 N-(ADP-D-ribosyl)diphthamide | cytosol_0 | 2.4.2.36 | fig|444454.5.peg.4441 | -
methanol hydrogen peroxide oxidoreductase | H2O2 + Methanol ⇌ 2 H2O + Formaldehyde | cytosol_0 | 1.11.1.21, 1.11.1.6, 1.11.1.7 | ((fig|444454.5.peg.651) or (fig|444454.5.peg.653) or (fig|444454.5.peg.1185) or (fig|444454.5.peg.652) or (fig|444454.5.peg.3980)) or ((fig|444454.5.peg.651) or (fig|444454.5.peg.653) or (fig|444454.5.peg.3980) or (fig|444454.5.peg.652)) | -
formaldehyde:NAD+ oxidoreductase (mycothiol-formylating) | NAD + Formaldehyde + Mycothiol ⇌ NADH + H+ + S-Formylmycothiol | cytosol_0 | 1.2.1.-, 1.2.1.66 | fig|444454.5.peg.3354 | -
2 dehydropantoate formaldehyde lyase 3 methyl 2 oxobutanoate forming | 2-Dehydropantoate ⇌ Formaldehyde + 3-Methyl-2-oxobutanoate | cytosol_0 | 2.1.2.11, 4.1.2.12 | fig|444454.5.peg.4037 | -
ATP:protein-L-histidine N(pi)-phosphotransferase | ATP + Protein histidine ⇌ ADP + H+ + Protein N-pros-phosphohistidine | cytosol_0 | 2.7.13.1 | (fig|444454.5.peg.2112) or (fig|444454.5.peg.3048) | -
FACOAL140(ISO) | ATP + CoA + fa1 → PPi + AMP + fa1coa | cytosol_0 | 6.2.1.3 | fig|444454.5.peg.1270 | -
Dimethylallyl-diphosphate:aspulvinone-E dimethylallyltransferase | 2 DMAPP + Aspulvinone E ⇌ 2 PPi + 2 H+ + Aspulvinone H | cytosol_0 | 2.5.1.35 | fig|444454.5.peg.4078 | -
rxn06750 | CMP-N-acetylneuraminate + GM2 ⇌ CMP + H+ + GD2 | cytosol_0 | 2.4.99.8 | fig|444454.5.peg.4945 | -
ATP:cellobiose 6-phosphotransferase | ATP + CELB ⇌ ADP + H+ + cellobiose 6-phoshate | cytosol_0 | 2.7.1.85 | fig|444454.5.peg.5974 | -
6 phospho beta D glucosyl 1 4 D glucose 6 phosphoglucohydrolase | H2O + cellobiose 6-phoshate → D-Glucose + D-glucose-6-phosphate | cytosol_0 | 3.2.1.86 | ((fig|444454.5.peg.2819) or (fig|444454.5.peg.2607)) or ((fig|444454.5.peg.2607) or (fig|444454.5.peg.2819)) | -
rxn11599 | H+ + Benzylpenicilloic acid ⇌ H2O + Penicillin G | cytosol_0 | 3.5.2.6 | (fig|444454.5.peg.4215) or (fig|444454.5.peg.809) | -
malonate carboxy lyase biotin independentbiotin dependent | H+ + Malonate → CO2 + Acetate | cytosol_0 | 4.1.1.88, 4.1.1.89 | unknown genes and (fig|444454.5.peg.371) and unknown gene and (fig|444454.5.peg.6335) and unknown gene and (fig|444454.5.peg.370) | -
FMNH2-dependent monooxygenase (ethanesulfonate) | O2 + FMNH2 + ethanesulfonate → H2O + FMN + H+ + Acetaldehyde + Sulfite | cytosol_0 | - | fig|444454.5.peg.5521 | -
PPTT | Isopentenyldiphosphate + pendp → PPi + H+ + all-trans-Hexaprenyl diphosphate | cytosol_0 | 2.5.1.-, 2.5.1.33 | fig|444454.5.peg.3121 | -
trans-hexaprenyltranstransferase | Isopentenyldiphosphate + all-trans-Hexaprenyl diphosphate → PPi + H+ + all-trans-Heptaprenyl diphosphate | cytosol_0 | 2.5.1.-, 2.5.1.30 | fig|444454.5.peg.3121 | -
rxn12008 | Isopentenyldiphosphate + all-trans-Heptaprenyl diphosphate → PPi + H+ + Farnesylfarnesylgeraniol | cytosol_0 | 2.5.1.- | fig|444454.5.peg.3121 | -
4-methyl-trans-pent-2-enoyl-ACP:NAD+ oxidoreductase (A-specific) | NADH + H+ + 4-methyl-trans-pent-2-enoyl-ACP → NAD + 4-methyl-pentanoyl-ACP | cytosol_0 | 1.3.1.0 | fig|444454.5.peg.257 | -
12-methyl-trans-tridec-2-enoyl-ACP:NAD+ oxidoreductase (A-specific) | NADH + H+ + 12-methyl-trans-tridec-2-enoyl-ACP → NAD + 12-methyl-tridecanoyl-ACP | cytosol_0 | 1.3.1.0 | fig|444454.5.peg.257 | -
FACOAL170(ISO) | ATP + CoA + fa11 → PPi + AMP + fa11coa | cytosol_0 | 6.2.1.3 | fig|444454.5.peg.1270 | -
cyclic 2,3-diphosphoglycerate synthase | ATP + DPG ⇌ ADP + Phosphate + H+ + cDPG | cytosol_0 | 4.6.1.- | fig|444454.5.peg.2638 | -
CMP N acetylneuraminate alpha N acetylneuraminyl 2 3 beta D galactoside alpha 2 8 N acetylneuraminyltransferase | CMP-N-acetylneuraminate + alpha-N-Acetylneuraminyl-2,3-beta-D-galactosyl-R ⇌ CMP + H+ + alpha-N-Acetylneuraminyl-2,8-alpha-N-acetylneuraminyl-2,3-beta-D- galactosyl-R | cytosol_0 | 2.4.99.8 | fig|444454.5.peg.4945 | -
Lysophospholipase L1 (2-acylglycerophosphoethanolamine, n-C18:0) (periplasm) | H2O + H+ + L-2-Lysophosphatidylethanolamine → Glycerophosphoethanolamine + ocdca | cytosol_0 | 3.1.1.5 | fig|444454.5.peg.3847 | -
S-Methyl-3-phospho-1-thio-D-glycerate phosphohydrolase | H2O + S-Methyl-3-phospho-1-thio-D-glycerate ⇌ Phosphate + H+ + S-Methyl-1-thio-D-glycerate | cytosol_0 | 3.1.3.14 | fig|444454.5.peg.3298 | -
Lysolecithin 2,3-acylmutase | 3-Lysolecithin ⇌ 2-Lysolecithin | cytosol_0 | 5.4.1.1 | (fig|444454.5.peg.3110) or (fig|444454.5.peg.800) | -
FACOAL150(ISO) | ATP + CoA + fa3 → PPi + AMP + fa3coa | cytosol_0 | 6.2.1.3 | fig|444454.5.peg.1270 | -
3-Hydroxy-2-methylpropanoate:NAD+ oxidoreductase | NAD + 3-Hydroxyisobutyrate ⇌ NADH + H+ + 3-Oxo-2-methylpropanoate | cytosol_0 | 1.1.1.31 | (fig|444454.5.peg.3866) or (fig|444454.5.peg.2159) | -
Dihydrolipoamide:NAD+ oxidoreductase | NAD + Dihydrolipoamide ⇌ NADH + H+ + Lipoamide | cytosol_0 | 1.8.1.4 | (fig|444454.5.peg.4582) or (fig|444454.5.peg.4582) or (fig|444454.5.peg.4803) | -
UDPgalactose D galactosyl 1 4 beta D glucosyl R beta 1 3 galactosyltransferase | UDP-galactose + D-Galactosyl-1,4-beta-D-glucosyl-R ⇌ UDP + D-Galactosyl-1,3-beta-D-galactosyl-1,4-beta-D-glucosyl-R | cytosol_0 | 2.4.1.179 | fig|444454.5.peg.4649 | -
Lysophospholipase L2 (2-acylglycerophosphotidate, n-C14:1) | H2O + 2-tetradec-7-enoyl-sn-glycerol 3-phosphate → 2 H+ + Glycerol-3-phosphate + tetradecenoate | cytosol_0 | 3.1.1.5 | fig|444454.5.peg.3847 | -
diacylglycerol kinase (n-C12:0) | ATP + 1,2-Diacyl-sn-glycerol didodecanoyl ⇌ ADP + 1,2-didodecanoyl-sn-glycerol 3-phosphate | cytosol_0 | 2.7.1.107 | (fig|444454.5.peg.5815) or (fig|444454.5.peg.4080) | -
CDP-diacylglycerol synthetase (n-C12:0) | CTP + 1,2-didodecanoyl-sn-glycerol 3-phosphate ⇌ PPi + H+ + CDP-1,2-didodecanoylglycerol | cytosol_0 | 2.7.7.41 | (fig|444454.5.peg.4643) or (fig|444454.5.peg.343) | -
Phosphatidylserine syntase (n-C12:0) | L-Serine + CDP-1,2-didodecanoylglycerol → CMP + 2 H+ + phosphatidylserine didodecanoyl | cytosol_0 | 2.7.8.8 | fig|444454.5.peg.2477 | -
Phosphatidylserine decarboxylase (n-C12:0) | 2 H+ + phosphatidylserine didodecanoyl ⇌ CO2 + phosphatidylethanolamine didodecanoyl | cytosol_0 | 4.1.1.65 | fig|444454.5.peg.4223 | -
CDP-Diacylglycerol pyrophostatase (n-C12:0) | H2O + CDP-1,2-didodecanoylglycerol → CMP + H+ + 1,2-didodecanoyl-sn-glycerol 3-phosphate | cytosol_0 | 3.6.1.26 | fig|444454.5.peg.3948 | -
Aminoacyl-tRNA aminoacylhydrolase | H2O + N-Substituted aminoacyl-tRNA ⇌ H+ + tRNA + N-Substituted amino acid | cytosol_0 | 3.1.1.29 | fig|444454.5.peg.3843 | -
FMNH2-dependent monooxygenase | O2 + FMNH2 + Isethionate → H2O + FMN + H+ + Sulfite + Glycolaldehyde | cytosol_0 | 1.14.14.5 | fig|444454.5.peg.5521 | -
8-methyl-trans-non-2-enoyl-ACP:NAD+ oxidoreductase (A-specific) | NADH + H+ + 8-methyl-trans-non-2-enoyl-ACP → NAD + 8-methyl-nonanoyl-ACP | cytosol_0 | 1.3.1.0 | fig|444454.5.peg.257 | -
Undecaprenyl-diphospho-N-acetylmuramoyl-(N-acetylglucosamine)- | ATP + NH3 + Undecaprenyl-diphospho-N-acetylmuramoyl--N-acetylglucosamine-L-ala-D-glu-meso-2-6-diaminopimeloyl-D-ala-D-ala → ADP + Phosphate + H+ + Undecaprenyl-diphospho-N-acetylmuramoyl-(N-acetylglucosamine)-L-alanyl-D-glutaminyl-meso-2,6-diaminopimeloyl-D-alanyl-D-alanine | cytosol_0 | 6.3.1.2 | fig|444454.5.peg.3887 | -
adenylate kinase (Inorganic triphosphate) | AMP + Triphosphate ⇌ ADP + PPi | cytosol_0 | - | fig|444454.5.peg.5008 | -
rxn04133 | H2O + 5-Hydroxyisourate → CO2 + H+ + Allantoin | cytosol_0 | - | unknown gene | -
Allantoin amidohydrolase | H2O + Allantoin ⇌ Allantoate | cytosol_0 | 3.5.2.5 | (fig|444454.5.peg.5058) or (fig|444454.5.peg.5057) | -
2-Aminobut-2-enoate aminohydrolase (spontaneous) | H2O + 2-Aminobut-2-enoate ⇌ NH3 + 2-Oxobutyrate | cytosol_0 | 4.4.1.1, 4.4.1.11, 4.4.1.2 | fig|444454.5.peg.1434 | -
11-Deoxycorticosterone ketol-isomerase | DOC ⇌ 20-Hydroxy-3-oxopregn-4-en-21-al | cytosol_0 | 5.3.1.21 | fig|444454.5.peg.2704 | -
Acetamide amidohydrolase | H2O + Acetamide → NH3 + Acetate | cytosol_0 | 3.5.1.4 | fig|444454.5.peg.4709 | -
protein dithiol NADP oxidoreductase | NADP + Protein dithiol ⇌ NADPH + H+ + Protein disulfide | cytosol_0 | 1.8.1.8 | fig|444454.5.peg.4200 | -
Cystathionine L-homocysteine-lyase (deaminating) | H2O + Cystathionine → NH3 + Pyruvate + Homocysteine | cytosol_0 | 4.4.1.8 | fig|444454.5.peg.2940 | -
trans-Octodec-2-enoyl-ACP:NAD+ oxidoreductase (A-specific) | NADH + H+ + trans-Octodec-2-enoyl-ACP → NAD + Octodecanoyl-ACP | cytosol_0 | 1.3.1.0 | fig|444454.5.peg.257 | -
2-Methylpropanoyl-CoA:oxygen 2,3-oxidoreductase | O2 + 2 Isobutyryl-CoA → 2 H2O + 2 Methacrylyl-CoA | cytosol_0 | 1.3.99.2 | fig|444454.5.peg.4711 | -
isotetradecanoyl-Diacylglycerol kinase | ATP + 1,2-Diisotetradecanoyl-sn-glycerol ⇌ ADP + 1,2-diisotetradecanoyl-sn-glycerol 3-phosphate | cytosol_0 | 2.7.1.107 | (fig|444454.5.peg.5815) or (fig|444454.5.peg.4080) | -
isotetradecanoyl-phosphatidate cytidylyltransferase | CTP + 1,2-diisotetradecanoyl-sn-glycerol 3-phosphate ⇌ PPi + H+ + CDP-1,2-diisotetradecanoylglycerol | cytosol_0 | 2.7.7.41 | (fig|444454.5.peg.343) or (fig|444454.5.peg.4643) | -
isotetradecanoyl-CDPdiacylglycerol-serine O-phosphatidyltransferase | L-Serine + CDP-1,2-diisotetradecanoylglycerol → CMP + 2 H+ + Diisotetradecanoylphosphatidylserine | cytosol_0 | 2.7.8.8 | fig|444454.5.peg.2477 | -
isotetradecanoyl-phosphatidylserine decarboxylase | 2 H+ + Diisotetradecanoylphosphatidylserine ⇌ CO2 + Diisotetradecanoylphosphatidylethanolamine | cytosol_0 | 4.1.1.65 | fig|444454.5.peg.4223 | -
rxn06759 | CMP-N-acetylneuraminate + GM1 ⇌ CMP + H+ + GD1b | cytosol_0 | 2.4.99.8 | fig|444454.5.peg.4945 | -
crotonobetainyl-CoA: carnitine CoA transferase | crotonobetaine + Carnitinyl-CoA → Carnitine + crotonobetainyl-CoA | cytosol_0 | - | fig|444454.5.peg.4502 | -
S-Alkyl-L-cysteine S-oxide alkyl-sulfenate-lyase | S-Alkyl-L-cysteine S-oxide ⇌ Dehydroalanine + Alkyl sulfenate | cytosol_0 | 4.4.1.4 | fig|444454.5.peg.2940 | -
diacylglycerol kinase (n-C14:0) | ATP + 1,2-Diacyl-sn-glycerol ditetradecanoyl ⇌ ADP + 1,2-ditetradecanoyl-sn-glycerol 3-phosphate | cytosol_0 | 2.7.1.107 | (fig|444454.5.peg.5815) or (fig|444454.5.peg.4080) | -
CDP-diacylglycerol synthetase (n-C14:0) | CTP + 1,2-ditetradecanoyl-sn-glycerol 3-phosphate ⇌ PPi + H+ + CDP-1,2-ditetradecanoylglycerol | cytosol_0 | 2.7.7.41 | (fig|444454.5.peg.4643) or (fig|444454.5.peg.343) | -
Phosphatidylserine syntase (n-C14:0) | L-Serine + CDP-1,2-ditetradecanoylglycerol → CMP + 2 H+ + phosphatidylserine ditetradecanoyl | cytosol_0 | 2.7.8.8 | fig|444454.5.peg.2477 | -
Phosphatidylserine decarboxylase (n-C14:0) | 2 H+ + phosphatidylserine ditetradecanoyl ⇌ CO2 + phosphatidylethanolamine ditetradecanoyl | cytosol_0 | 4.1.1.65 | fig|444454.5.peg.4223 | -
CDP-Diacylglycerol pyrophostatase (n-C14:0) | H2O + CDP-1,2-ditetradecanoylglycerol → CMP + H+ + 1,2-ditetradecanoyl-sn-glycerol 3-phosphate | cytosol_0 | 3.6.1.26 | fig|444454.5.peg.3948 | -
4-(phosphonooxy)threonine:NAD oxidoreductase | NAD + 4-(Phosphonooxy)-threonine ⇌ NADH + CO2 + 3-Amino-2-oxopropyl phosphate | cytosol_0 | 1.1.1.262 | fig|444454.5.peg.4520 | -
diacylglycerol kinase (n-C16:1) | ATP + 1,2-Diacyl-sn-glycerol dihexadec-9-enoyl ⇌ ADP + 1,2-dihexadec-9-enoyl-sn-glycerol 3-phosphate | cytosol_0 | 2.7.1.107 | (fig|444454.5.peg.5815) or (fig|444454.5.peg.4080) | -
CDP-diacylglycerol synthetase (n-C16:1) | CTP + 1,2-dihexadec-9-enoyl-sn-glycerol 3-phosphate ⇌ PPi + H+ + CDP-1,2-dihexadec-9-enoylglycerol | cytosol_0 | 2.7.7.41 | (fig|444454.5.peg.4643) or (fig|444454.5.peg.343) | -
Phosphatidylserine syntase (n-C16:1) | L-Serine + CDP-1,2-dihexadec-9-enoylglycerol → CMP + 2 H+ + phosphatidylserine dihexadec-9-enoyl | cytosol_0 | 2.7.8.8 | fig|444454.5.peg.2477 | -
Phosphatidylserine decarboxylase (n-C16:1) | 2 H+ + phosphatidylserine dihexadec-9-enoyl ⇌ CO2 + phosphatidylethanolamine dihexadec-9enoyl | cytosol_0 | 4.1.1.65 | fig|444454.5.peg.4223 | -
CDP-Diacylglycerol pyrophostatase (n-C16:1) | H2O + CDP-1,2-dihexadec-9-enoylglycerol → CMP + H+ + 1,2-dihexadec-9-enoyl-sn-glycerol 3-phosphate | cytosol_0 | 3.6.1.26 | fig|444454.5.peg.3948 | -